A KEGG organism pathway
Organism: Cellulomonas iranensis (Prokaryotes > Bacteria > Actinomycetota > Cellulomonas) (part 5 of 6)
The steps and any description are KEGG's general ones. This genome's genes are matched to them by orthology.

[Further reactions]
Prunasin <=> Amygdalin. Prunasin + D-Glucose <=> Amygdalin + H2O (R02985, EC 3.2.1.21). Catalysed by beta-glucosidase: LFM56_02875, LFM56_03215, LFM56_12875, LFM56_13090, LFM56_13095, LFM56_13105; beta-glucosidase: LFM56_12840, LFM56_17355.
Quercetin <=> Isoquercitrin. Isoquercitrin + H2O <=> Quercetin + beta-D-Glucose (R13065, EC 3.2.1.21). Catalysed by beta-glucosidase: LFM56_02875, LFM56_03215, LFM56_12875, LFM56_13090, LFM56_13095, LFM56_13105; beta-glucosidase: LFM56_12840, LFM56_17355.
Itaconate <=> Itaconyl-CoA. ATP + Itaconate + CoA <=> ADP + Orthophosphate + Itaconyl-CoA (R02404, EC 6.2.1.5). Catalysed by succinyl-CoA synthetase alpha subunit: sucD; succinyl-CoA synthetase beta subunit: sucC.
D-Fructose 6-phosphate <=> D-Fructose 1,6-bisphosphate. Diphosphate + D-Fructose 6-phosphate <=> Orthophosphate + D-Fructose 1,6-bisphosphate (R00764, EC 2.7.1.90). Catalysed by diphosphate-dependent phosphofructokinase: LFM56_07645; ATP-dependent phosphofructokinase / diphosphate-dependent phosphofructokinase: LFM56_00610, LFM56_08245.
GTP <=> Guanosine 3'-diphosphate 5'-triphosphate. ATP + GTP <=> AMP + Guanosine 3'-diphosphate 5'-triphosphate (R00429, EC 2.7.6.5). Catalysed by GTP diphosphokinase / guanosine-3',5'-bis(diphosphate) 3'-diphosphatase: LFM56_09240; GTP pyrophosphokinase: LFM56_12220.
Guanosine 3'-diphosphate 5'-triphosphate <=> Guanosine 3',5'-bis(diphosphate). Guanosine 3'-diphosphate 5'-triphosphate + H2O <=> Guanosine 3',5'-bis(diphosphate) + Orthophosphate (R03409, EC 3.6.1.11, 3.6.1.40). Catalysed by exopolyphosphatase / guanosine-5'-triphosphate,3'-diphosphate pyrophosphatase: LFM56_13815.
Guanosine 3',5'-bis(diphosphate) <=> GDP. Guanosine 3',5'-bis(diphosphate) + H2O <=> GDP + Diphosphate (R00336, EC 3.1.7.2). Catalysed by GTP diphosphokinase / guanosine-3',5'-bis(diphosphate) 3'-diphosphatase: LFM56_09240.
GDP <=> GTP. GTP + Pyruvate <=> GDP + Phosphoenolpyruvate (R00430, EC 2.7.1.40). Catalysed by pyruvate kinase: pyk.
GTP <=> 3',5'-Cyclic GMP. GTP <=> 3',5'-Cyclic GMP + Diphosphate (R00434, EC 4.6.1.1). Catalysed by adenylate cyclase: LFM56_13165.
Guanine <=> GMP. GMP + Diphosphate <=> Guanine + 5-Phospho-alpha-D-ribose 1-diphosphate (R01229, EC 2.4.2.8). Catalysed by hypoxanthine phosphoribosyltransferase: hpt (LFM56_15335).
Xanthine <=> Xanthosine 5'-phosphate. Xanthosine 5'-phosphate + Diphosphate <=> Xanthine + 5-Phospho-alpha-D-ribose 1-diphosphate (R02142, EC 2.4.2.8). Catalysed by hypoxanthine phosphoribosyltransferase: hpt.
Xanthosine 5'-phosphate <=> Xanthosine. Xanthosine 5'-phosphate + H2O <=> Xanthosine + Orthophosphate (R02719, EC 3.1.3.5). Catalysed by 5'-nucleotidase: LFM56_03230.
Xanthosine <=> Xanthine. Xanthosine + Orthophosphate <=> Xanthine + alpha-D-Ribose 1-phosphate (R02297, EC 2.4.2.1). Catalysed by purine-nucleoside phosphorylase: LFM56_13240.
dGTP <=> dGMP. dGTP + H2O <=> dGMP + Diphosphate (R01855, EC 3.6.1.-). Catalysed by XTP/dITP diphosphohydrolase: rdgB (LFM56_11535).
dGTP <=> Deoxyguanosine. dGTP + H2O <=> Deoxyguanosine + Triphosphate (R01856, EC 3.1.5.1). Catalysed by dGTPase: LFM56_07180.
Deoxyguanosine <=> dGMP. dGMP + H2O <=> Deoxyguanosine + Orthophosphate (R01968, EC 3.1.3.5). Catalysed by 5'-nucleotidase: LFM56_03230.
Deoxyguanosine <=> Guanine. Deoxyguanosine + Orthophosphate <=> Guanine + 2-Deoxy-D-ribose 1-phosphate (R01969, EC 2.4.2.1). Catalysed by purine-nucleoside phosphorylase: LFM56_13240.
GTP <=> dGTP. GTP + Formate <=> dGTP + CO2 + H2O (R11633, EC 1.1.98.6). Catalysed by ribonucleoside-triphosphate reductase (formate): nrdD (LFM56_16100).
Dihydrofolate <=> Folate. Dihydrofolate + NAD+ <=> Folate + NADH + H+ (R02235, EC 1.5.1.3). Catalysed by dihydrofolate reductase: LFM56_10650.
Folate <=> Tetrahydrofolate. Tetrahydrofolate + 2 NAD+ <=> Folate + 2 NADH + 2 H+ (R00937, EC 1.5.1.3). Catalysed by dihydrofolate reductase: LFM56_10650.
Tetrahydrofolate <=> 10-Formyltetrahydrofolate. 10-Formyltetrahydrofolate + H2O <=> Formate + Tetrahydrofolate (R00944, EC 3.5.1.10). Catalysed by formyltetrahydrofolate deformylase: purU (LFM56_05460).
Folinic acid <=> 5,10-Methenyltetrahydrofolate. ATP + Folinic acid + H+ <=> ADP + Orthophosphate + 5,10-Methenyltetrahydrofolate (R02301, EC 6.3.3.2). Catalysed by 5-formyltetrahydrofolate cyclo-ligase: LFM56_14145.
Tetrahydrofolate <=> 10-Formyltetrahydrofolate. L-Methionyl-tRNA + 10-Formyltetrahydrofolate <=> Tetrahydrofolate + N-Formylmethionyl-tRNA (R03940, EC 2.1.2.9). Catalysed by methionyl-tRNA formyltransferase: fmt (LFM56_08960).
Tetrahydrofolate <=> 5,10-Methenyltetrahydrofolate. 5'-Phosphoribosylglycinamide + 5,10-Methenyltetrahydrofolate + H2O <=> 5'-Phosphoribosyl-N-formylglycinamide + Tetrahydrofolate (R04326, EC 2.1.2.2). Catalysed by phosphoribosylglycinamide formyltransferase 1: purN.
Folate <=> Tetrahydrofolate. Tetrahydrofolate + 2 NADP+ <=> Folate + 2 NADPH + 2 H+ (R00940, EC 1.5.1.3). Catalysed by dihydrofolate reductase: LFM56_10650.
Dihydrofolate <=> Folate. Dihydrofolate + NADP+ <=> Folate + NADPH + H+ (R02236, EC 1.5.1.3). Catalysed by dihydrofolate reductase: LFM56_10650.
L-Methionine <=> Methanethiol. O-Acetyl-L-homoserine + Methanethiol <=> L-Methionine + Acetate (R00651, EC 2.5.1.49). Catalysed by O-acetylhomoserine (thiol)-lyase: LFM56_11270, LFM56_15370.
Thiosulfate <=> Sulfite. Thiosulfate + Cyanide ion <=> Sulfite + Thiocyanate (R01931, EC 2.8.1.1). Catalysed by thiosulfate/3-mercaptopyruvate sulfurtransferase: LFM56_05000.
Adenylyl sulfate <=> P1,P4-Bis(5'-adenosyl)tetraphosphate. Adenylyl sulfate + ATP <=> Sulfate + P1,P4-Bis(5'-adenosyl)tetraphosphate (R01618, EC 2.7.7.53). Catalysed by ATP adenylyltransferase: LFM56_09325.
Adenosine <=> Adenine. Adenosine + Orthophosphate <=> Adenine + alpha-D-Ribose 1-phosphate (R01561, EC 2.4.2.1). Catalysed by purine-nucleoside phosphorylase: LFM56_13240; purine-nucleoside/S-methyl-5'-thioadenosine phosphorylase / adenosine deaminase: LFM56_10320.
AMP <=> Adenine. AMP + Diphosphate <=> Adenine + 5-Phospho-alpha-D-ribose 1-diphosphate (R00190, EC 2.4.2.7). Catalysed by adenine phosphoribosyltransferase: LFM56_09245.
P1,P4-Bis(5'-adenosyl)tetraphosphate <=> ADP. ADP + ATP <=> Orthophosphate + P1,P4-Bis(5'-adenosyl)tetraphosphate (R00126, EC 2.7.7.53). Catalysed by ATP adenylyltransferase: LFM56_09325.
ATP <=> 3',5'-Cyclic AMP. ATP <=> 3',5'-Cyclic AMP + Diphosphate (R00089, EC 4.6.1.1). Catalysed by adenylate cyclase: LFM56_13165.
dATP <=> dADP. dATP + Pyruvate <=> dADP + Phosphoenolpyruvate (R01138, EC 2.7.1.40). Catalysed by pyruvate kinase: pyk.
dADP <=> dAMP. ATP + dAMP <=> ADP + dADP (R01547, EC 2.7.4.3). Catalysed by adenylate kinase: LFM56_04845.
dAMP <=> Deoxyadenosine. dAMP + H2O <=> Deoxyadenosine + Orthophosphate (R02088, EC 3.1.3.5). Catalysed by 5'-nucleotidase: LFM56_03230.
Deoxyadenosine <=> Deoxyinosine. Deoxyadenosine + H2O <=> Deoxyinosine + Ammonia (R02556, EC 3.5.4.4). Catalysed by adenosine deaminase: LFM56_04590, LFM56_13260.
Deoxyadenosine <=> Adenine. Deoxyadenosine + Orthophosphate <=> Adenine + 2-Deoxy-D-ribose 1-phosphate (R02557, EC 2.4.2.1). Catalysed by purine-nucleoside phosphorylase: LFM56_13240.
ATP <=> dATP. ATP + Formate <=> dATP + CO2 + H2O (R11634, EC 1.1.98.6). Catalysed by ribonucleoside-triphosphate reductase (formate): nrdD.
Methanesulfonic acid <=> Sulfite. Methanesulfonic acid + Reduced FMN + Oxygen <=> FMN + Sulfite + H2O + Formaldehyde (R10206, EC 1.14.14.34, 1.14.14.5). Catalysed by FMN reductase: LFM56_03525, LFM56_03940; alkanesulfonate monooxygenase: LFM56_03510.
1-(5'-Phosphoribosyl)-5-amino-4-imidazolecarboxamide <=> 5-Amino-4-imidazolecarboxyamide. 1-(5'-Phosphoribosyl)-5-amino-4-imidazolecarboxamide + Diphosphate <=> 5-Amino-4-imidazolecarboxyamide + 5-Phospho-alpha-D-ribose 1-diphosphate (R04378, EC 2.4.2.7). Catalysed by adenine phosphoribosyltransferase: LFM56_09245.
Inosine <=> Hypoxanthine. Inosine + H2O <=> Hypoxanthine + D-Ribose (R01770, EC 3.2.2.2). Catalysed by inosine/uridine nucleosidase: LFM56_12670.
Hypoxanthine <=> Deoxyinosine. Deoxyinosine + Orthophosphate <=> Hypoxanthine + 2-Deoxy-D-ribose 1-phosphate (R02748, EC 2.4.2.1). Catalysed by purine-nucleoside phosphorylase: LFM56_13240.
IMP <=> Hypoxanthine. IMP + Diphosphate <=> Hypoxanthine + 5-Phospho-alpha-D-ribose 1-diphosphate (R01132, EC 2.4.2.8). Catalysed by hypoxanthine phosphoribosyltransferase: hpt.
IMP <=> GMP. IMP + Ammonia + NADP+ <=> GMP + NADPH + H+ (R01134, EC 1.7.1.7). Catalysed by GMP reductase: LFM56_09720.
Dimethylallyl diphosphate <=> tRNA containing 6-isopentenyladenosine. Dimethylallyl diphosphate + tRNA adenine <=> Diphosphate + tRNA containing 6-isopentenyladenosine (R01122, EC 2.5.1.75). Catalysed by tRNA dimethylallyltransferase: miaA (LFM56_10520).
3-Methyl-2-oxobutanoic acid <=> L-Valine. L-Valine + Pyruvate <=> 3-Methyl-2-oxobutanoic acid + L-Alanine (R01215, EC 2.6.1.66). Catalysed by alanine-synthesizing transaminase: LFM56_14775.
3-Methyl-2-oxobutanoic acid <=> [Dihydrolipoyllysine-residue (2-methylpropanoyl)transferase] S-(2-methylpropanoyl)dihydrolipoyllysine. 3-Methyl-2-oxobutanoic acid + Enzyme N6-(lipoyl)lysine <=> [Dihydrolipoyllysine-residue (2-methylpropanoyl)transferase] S-(2-methylpropanoyl)dihydrolipoyllysine + CO2 (R01701, EC 1.2.4.4). Catalysed by 2-oxoisovalerate dehydrogenase E1 component subunit alpha: pdhA; 2-oxoisovalerate dehydrogenase E1 component subunit beta: LFM56_00955.
2-Oxobutanoate <=> Propanoyl-CoA. 2-Oxobutanoate + CoA <=> Propanoyl-CoA + Formate (R06987, EC 2.3.1.54). Catalysed by formate C-acetyltransferase: pflB.
2-Oxobutanoate <=> 2-(alpha-Hydroxypropyl)thiamine diphosphate. 2-Oxobutanoate + Thiamin diphosphate <=> 2-(alpha-Hydroxypropyl)thiamine diphosphate + CO2 (R10996, EC 1.2.4.4). Catalysed by 2-oxoisovalerate dehydrogenase E1 component subunit alpha: pdhA; 2-oxoisovalerate dehydrogenase E1 component subunit beta: LFM56_00955.
2-(alpha-Hydroxypropyl)thiamine diphosphate <=> Enzyme N6-(S-propyldihydrolipoyl)lysine. 2-(alpha-Hydroxypropyl)thiamine diphosphate + Enzyme N6-(lipoyl)lysine <=> Enzyme N6-(S-propyldihydrolipoyl)lysine + Thiamin diphosphate (R10997, EC 1.2.4.4). Catalysed by 2-oxoisovalerate dehydrogenase E1 component subunit alpha: pdhA; 2-oxoisovalerate dehydrogenase E1 component subunit beta: LFM56_00955.
(S)-3-Methyl-2-oxopentanoic acid <=> [Dihydrolipoyllysine-residue (2-methylpropanoyl)transferase] S-(2-methylbutanoyl)dihydrolipoyllysine. (S)-3-Methyl-2-oxopentanoic acid + Enzyme N6-(lipoyl)lysine <=> [Dihydrolipoyllysine-residue (2-methylpropanoyl)transferase] S-(2-methylbutanoyl)dihydrolipoyllysine + CO2 (R04225, EC 1.2.4.4). Catalysed by 2-oxoisovalerate dehydrogenase E1 component subunit alpha: pdhA; 2-oxoisovalerate dehydrogenase E1 component subunit beta: LFM56_00955.
(S)-2-Methylbutanoyl-CoA <=> [Dihydrolipoyllysine-residue (2-methylpropanoyl)transferase] S-(2-methylbutanoyl)dihydrolipoyllysine. (S)-2-Methylbutanoyl-CoA + Enzyme N6-(dihydrolipoyl)lysine <=> CoA + [Dihydrolipoyllysine-residue (2-methylpropanoyl)transferase] S-(2-methylbutanoyl)dihydrolipoyllysine (R03174, EC 2.3.1.168). Catalysed by 2-oxoisovalerate dehydrogenase E2 component (dihydrolipoyl transacylase): LFM56_00960.
alpha-D-Glucose <=> D-Fructose (R00878, EC 5.3.1.5). Catalysed by xylose isomerase: xylA (LFM56_15245).
D-Fructose <=> D-Fructose 6-phosphate. ATP + D-Fructose <=> ADP + D-Fructose 6-phosphate (R00760, EC 2.7.1.4). Catalysed by fructokinase: LFM56_13530.
D-Fructose 1-phosphate <=> Glycerone phosphate. D-Fructose 1-phosphate <=> Glycerone phosphate + D-Glyceraldehyde (R02568, EC 4.1.2.13). Catalysed by fructose-bisphosphate aldolase, class II: fbaA.
D-Fructose 1-phosphate <=> D-Fructose 1,6-bisphosphate. ATP + D-Fructose 1-phosphate <=> ADP + D-Fructose 1,6-bisphosphate (R13203, EC 2.7.1.56). Catalysed by 1-phosphofructokinase: pfkB (LFM56_05125).
D-Fructose <=> D-Fructose 1-phosphate. Protein N(pi)-phospho-L-histidine + D-Fructose <=> Protein histidine + D-Fructose 1-phosphate (R03232, EC 2.7.1.202). Catalysed by fructose PTS system EIIA component: LFM56_05130; fructose PTS system EIIBC or EIIC component: LFM56_05135.
alpha-D-Glucose <=> beta-D-Glucose (R01602, EC 5.1.3.3). Catalysed by aldose 1-epimerase: LFM56_12095, LFM56_17265.
beta-D-Glucose <=> beta-D-Glucose 6-phosphate. ATP + beta-D-Glucose <=> ADP + beta-D-Glucose 6-phosphate (R01600, EC 2.7.1.2). Catalysed by glucokinase: LFM56_07630, LFM56_11605.
beta-D-Glucose <=> beta-D-Glucose 6-phosphate. Polyphosphate + beta-D-Glucose <=> Polyphosphate + beta-D-Glucose 6-phosphate (R02187, EC 2.7.1.63). Catalysed by polyphosphate glucokinase: LFM56_04890, LFM56_07375.
alpha-D-Glucose <=> Dextrin. Dextrin + H2O <=> D-Glucose + Dextrin (R01791, EC 3.2.1.10). Catalysed by oligo-1,6-glucosidase: LFM56_12450.
alpha-D-Glucose 6-phosphate <=> alpha-D-Glucose. Protein N(pi)-phospho-L-histidine + D-Glucose <=> Protein histidine + alpha-D-Glucose 6-phosphate (R02738, EC 2.7.1.199). Catalysed by sugar PTS system EIIA component: LFM56_11345.
CTP <=> CMP. CTP + H2O <=> CMP + Diphosphate (R00515, EC 3.6.1.-). Catalysed by nucleoside triphosphate pyrophosphatase: LFM56_13205.
CMP <=> Cytidine. CMP + H2O <=> Cytidine + Orthophosphate (R00511, EC 3.1.3.5). Catalysed by 5'-nucleotidase: LFM56_03230.
Cytidine <=> Uridine. Cytidine + H2O <=> Uridine + Ammonia (R01878, EC 3.5.4.5). Catalysed by cytidine deaminase: LFM56_13275.
Uridine <=> Uracil. Uridine + H2O <=> Uracil + D-Ribose (R01080, EC 3.2.2.3). Catalysed by inosine/uridine nucleosidase: LFM56_12670.
CDP <=> CMP. ATP + CMP <=> ADP + CDP (R00512, EC 2.7.4.25). Catalysed by CMP/dCMP kinase: cmk (LFM56_08425).
dCTP <=> dUTP. dCTP + H2O <=> dUTP + Ammonia (R02325, EC 3.5.4.13). Catalysed by dCTP deaminase: dcd (LFM56_17290).
dUDP <=> dUMP. ATP + dUMP <=> ADP + dUDP (R02098, EC 2.7.4.9). Catalysed by dTMP kinase: tmk.
dUTP <=> UTP. UTP + Formate <=> dUTP + CO2 + H2O (R11635, EC 1.1.98.6). Catalysed by ribonucleoside-triphosphate reductase (formate): nrdD.
CTP <=> dCTP. CTP + Formate <=> dCTP + CO2 + H2O (R11636, EC 1.1.98.6). Catalysed by ribonucleoside-triphosphate reductase (formate): nrdD.
L-Serine <=> L-Cysteine. L-Serine + Hydrogen sulfide <=> L-Cysteine + H2O (R00891, EC 4.2.1.22). Catalysed by cystathionine beta-synthase: LFM56_13715.
L-Serine <=> 5,10-Methylenetetrahydromethanopterin. L-Serine + 5,6,7,8-Tetrahydromethanopterin <=> 5,10-Methylenetetrahydromethanopterin + Glycine + H2O (R09099, EC 2.1.2.1). Catalysed by glycine hydroxymethyltransferase: LFM56_05500.
Chitin <=> N-Acetyl-D-glucosamine. Chitin + H2O <=> N-Acetyl-D-glucosamine + Chitin (R01206, EC 3.2.1.14). Catalysed by chitinase: LFM56_03910.
Chitin <=> Chitobiose. Chitin + H2O <=> Chitobiose + Chitin (R02334, EC 3.2.1.14). Catalysed by chitinase: LFM56_03910.
Chitobiose <=> N-Acetyl-D-glucosamine. Chitobiose + H2O <=> 2 N-Acetyl-D-glucosamine (R00022, EC 3.2.1.52). Catalysed by hexosaminidase: LFM56_14090.
Uroporphyrinogen I <=> Coproporphyrinogen I. Uroporphyrinogen I <=> Coproporphyrinogen I + 4 CO2 (R04972, EC 4.1.1.37). Catalysed by uroporphyrinogen decarboxylase: hemE.
Heme <=> Heme O. Heme + H2O + trans,trans-Farnesyl diphosphate <=> Heme O + Diphosphate (R07411, EC 2.5.1.141). Catalysed by heme o synthase: LFM56_08390.
Heme O <=> Heme A. Heme O + H2O + 2 Acceptor <=> Heme A + 2 Reduced acceptor (R07412, EC 1.17.99.9). Catalysed by heme a synthase: LFM56_09990.
Heme <=> Biliverdin. Heme + 6 Reduced ferredoxin + 3 Oxygen + 6 H+ <=> Biliverdin + Fe2+ + CO + 6 Oxidized ferredoxin + 3 H2O (R11579, EC 1.14.15.20). Catalysed by heme oxygenase (biliverdin-producing, ferredoxin): LFM56_13015.
Hydroxyproline <=> L-1-Pyrroline-3-hydroxy-5-carboxylate. Hydroxyproline + NAD+ <=> L-1-Pyrroline-3-hydroxy-5-carboxylate + NADH + H+ (R03291, EC 1.5.1.2). Catalysed by pyrroline-5-carboxylate reductase: proC.
Hydroxyproline <=> L-1-Pyrroline-3-hydroxy-5-carboxylate. Hydroxyproline + NADP+ <=> L-1-Pyrroline-3-hydroxy-5-carboxylate + NADPH + H+ (R03293, EC 1.5.1.2). Catalysed by pyrroline-5-carboxylate reductase: proC.
alpha-D-Ribose 1-phosphate <=> D-Ribose 5-phosphate (R01057, EC 5.4.2.2). Catalysed by phosphoglucomutase: pgm.
UMP <=> UTP. UTP + H2O <=> UMP + Diphosphate (R00662, EC 3.6.1.-). Catalysed by nucleoside triphosphate pyrophosphatase: LFM56_13205.
UMP <=> Uridine. UMP + H2O <=> Uridine + Orthophosphate (R00963, EC 3.1.3.5). Catalysed by 5'-nucleotidase: LFM56_03230.
UMP <=> Uracil. UMP + Diphosphate <=> Uracil + 5-Phospho-alpha-D-ribose 1-diphosphate (R00966, EC 2.4.2.9). Catalysed by uracil phosphoribosyltransferase: upp (LFM56_16260); pyrimidine operon attenuation protein / uracil phosphoribosyltransferase: pyrR (LFM56_09030).
Thiamin diphosphate <=> Thiamin monophosphate. Thiamin diphosphate + H2O <=> Thiamin monophosphate + Orthophosphate (R00615, EC 3.6.1.-). Catalysed by ribosome biogenesis GTPase / thiamine phosphate phosphatase: rsgA.
Thiamin diphosphate <=> Thiamin triphosphate. Thiamin diphosphate + ADP <=> Thiamin triphosphate + AMP (R11319, EC 2.7.4.3). Catalysed by adenylate kinase: LFM56_04845.
Inositol 1-phosphate <=> myo-Inositol. Inositol 1-phosphate + H2O <=> myo-Inositol + Orthophosphate (R01185, EC 3.1.3.25). Catalysed by myo-inositol-1(or 4)-monophosphatase: LFM56_09820.
1-Phosphatidyl-D-myo-inositol <=> Phosphatidyl-myo-inositol monomannoside. GDP-D-mannose + 1-Phosphatidyl-D-myo-inositol <=> GDP + Phosphatidyl-myo-inositol monomannoside (R12038, EC 2.4.1.345). Catalysed by phosphatidyl-myo-inositol alpha-mannosyltransferase: LFM56_09310.
Menaquinone <=> Menaquinol. Menaquinone + H+ + NADH <=> Menaquinol + NAD+ (R02964, EC 1.6.5.2). Catalysed by NAD(P)H dehydrogenase (quinone): wrbA (LFM56_17895); NAD(P)H dehydrogenase (quinone): LFM56_01525, LFM56_16770.
2-Polyprenyl-6-methoxy-1,4-benzoquinone <=> 2-Polyprenyl-3-methyl-6-methoxy-1,4-benzoquinone. 2-Polyprenyl-6-methoxy-1,4-benzoquinone + S-Adenosyl-L-methionine <=> 2-Polyprenyl-3-methyl-6-methoxy-1,4-benzoquinone + S-Adenosyl-L-homocysteine (R08774). Catalysed by demethylmenaquinone methyltransferase / 2-methoxy-6-polyprenyl-1,4-benzoquinol methylase: LFM56_04420.
Links Ubiquinol and Ubiquinone. 2 Ubiquinol + Oxygen + 4 H+ <=> 2 Ubiquinone + 2 H2O + 4 H+ (R11325, EC 7.1.1.7). Catalysed by cytochrome bd ubiquinol oxidase subunit I: LFM56_06670; cytochrome bd ubiquinol oxidase subunit II: cydB (LFM56_06665).
meso-2,6-Diaminoheptanedioate <=> UDP-N-acetylmuramoyl-L-alanyl-gamma-D-glutamyl-meso-2,6-diaminopimelate. ATP + UDP-N-acetylmuramoyl-L-alanyl-D-glutamate + meso-2,6-Diaminoheptanedioate <=> ADP + Orthophosphate + UDP-N-acetylmuramoyl-L-alanyl-gamma-D-glutamyl-meso-2,6-diaminopimelate (R02788, EC 6.3.2.13). Catalysed by UDP-N-acetylmuramoyl-L-alanyl-D-glutamate--2,6-diaminopimelate ligase: LFM56_10365.
UDP-N-acetylmuramoyl-L-alanyl-gamma-D-glutamyl-meso-2,6-diaminopimelate <=> UDP-N-acetylmuramoyl-L-alanyl-D-glutamyl-6-carboxy-L-lysyl-D-alanyl-D-alanine. ATP + UDP-N-acetylmuramoyl-L-alanyl-gamma-D-glutamyl-meso-2,6-diaminopimelate + D-Alanyl-D-alanine <=> ADP + Orthophosphate + UDP-N-acetylmuramoyl-L-alanyl-D-glutamyl-6-carboxy-L-lysyl-D-alanyl-D-alanine (R04617, EC 6.3.2.10). Catalysed by UDP-N-acetylmuramoyl-tripeptide--D-alanyl-D-alanine ligase: LFM56_10360.
UDP-N-acetylmuramoyl-L-alanyl-D-glutamyl-6-carboxy-L-lysyl-D-alanyl-D-alanine <=> Undecaprenyl-diphospho-N-acetylmuramoyl-L-alanyl-D-glutamyl-meso-2,6-diaminopimeloyl-D-alanyl-D-alanine. UDP-N-acetylmuramoyl-L-alanyl-D-glutamyl-6-carboxy-L-lysyl-D-alanyl-D-alanine + di-trans,poly-cis-Undecaprenyl phosphate <=> UMP + Undecaprenyl-diphospho-N-acetylmuramoyl-L-alanyl-D-glutamyl-meso-2,6-diaminopimeloyl-D-alanyl-D-alanine (R05630, EC 2.7.8.13). Catalysed by phospho-N-acetylmuramoyl-pentapeptide-transferase: mraY (LFM56_10355).
Sucrose <=> D-Glucose + D-Fructose. Sucrose + H2O <=> D-Fructose + D-Glucose (R00801, EC 3.2.1.10, 3.2.1.20, 3.2.1.26). Catalysed by oligo-1,6-glucosidase: LFM56_12450; alpha-glucosidase: LFM56_07155; beta-fructofuranosidase: LFM56_02020.
Sucrose <=> D-Glucose 1-phosphate. Sucrose + Orthophosphate <=> D-Fructose + D-Glucose 1-phosphate (R00803, EC 2.4.1.7). Catalysed by sucrose phosphorylase: gtfA (LFM56_01040), gtfA (LFM56_12310).
UDP-glucose <=> alpha,alpha'-Trehalose 6-phosphate. UDP-glucose + alpha-D-Glucose 6-phosphate <=> UDP + alpha,alpha'-Trehalose 6-phosphate (R02737, EC 2.4.1.15). Catalysed by trehalose 6-phosphate synthase: LFM56_15110.
alpha,alpha'-Trehalose 6-phosphate <=> alpha,alpha-Trehalose. alpha,alpha'-Trehalose 6-phosphate + H2O <=> alpha,alpha-Trehalose + Orthophosphate (R02778, EC 3.1.3.12). Catalysed by trehalose 6-phosphate phosphatase: otsB (LFM56_15115).
Cellulose <=> Cellobiose. Cellulose + H2O <=> Cellulose + Cellobiose (R02886, EC 3.2.1.91). Catalysed by cellulose 1,4-beta-cellobiosidase: LFM56_08710.
Cellobiose <=> D-Glucose. Cellobiose + H2O <=> 2 D-Glucose (R00306, EC 3.2.1.21). Catalysed by beta-glucosidase: LFM56_02875, LFM56_03215, LFM56_12875, LFM56_13090, LFM56_13095, LFM56_13105; beta-glucosidase: LFM56_12840, LFM56_17355.
Cellobiose <=> D-Glucose 1-phosphate. Cellobiose + Orthophosphate <=> D-Glucose 1-phosphate + D-Glucose (R00952, EC 2.4.1.20). Catalysed by cellobiose phosphorylase: LFM56_17270.
Cellulose <=> Cellodextrin. Cellulose + H2O <=> Cellulose + Cellodextrin (R11307, EC 3.2.1.4). Catalysed by endoglucanase: LFM56_02840, LFM56_03595, LFM56_08705, LFM56_10715, LFM56_17995, LFM56_18100.
Cellodextrin <=> Cellobiose. Cellodextrin + (n-2) H2O <=> (n-2) D-Glucose + Cellobiose (R02887, EC 3.2.1.21). Catalysed by beta-glucosidase: LFM56_02875, LFM56_03215, LFM56_12875, LFM56_13090, LFM56_13095, LFM56_13105; beta-glucosidase: LFM56_12840, LFM56_17355.
Cellodextrin <=> Cellobiose (R11308, EC 3.2.1.4, 3.2.1.91). Catalysed by endoglucanase: LFM56_02840, LFM56_03595, LFM56_08705, LFM56_10715, LFM56_17995, LFM56_18100; cellulose 1,4-beta-cellobiosidase: LFM56_08710.
beta-D-Glucoside <=> D-Glucose. beta-D-Glucoside + H2O <=> D-Glucose + ROH (R03527, EC 3.2.1.21). Catalysed by beta-glucosidase: LFM56_02875, LFM56_03215, LFM56_12875, LFM56_13090, LFM56_13095, LFM56_13105; beta-glucosidase: LFM56_12840, LFM56_17355.
L-Arabinose <=> L-Ribulose (R01761, EC 5.3.1.4). Catalysed by L-arabinose isomerase: araA (LFM56_04210).
O-Succinyl-L-homoserine <=> 2-Oxobutanoate. O-Succinyl-L-homoserine + H2O <=> 2-Oxobutanoate + Succinate + Ammonia (R00999, EC 2.5.1.48). Catalysed by cystathionine gamma-synthase: LFM56_06535, LFM56_13650.
O-Succinyl-L-homoserine <=> L-Homocysteine. O-Succinyl-L-homoserine + Hydrogen sulfide <=> L-Homocysteine + Succinate (R01288, EC 2.5.1.48, 2.5.1.-). Catalysed by cystathionine gamma-synthase: LFM56_06535, LFM56_13650; O-succinylhomoserine sulfhydrylase: LFM56_03360.
(Indol-3-yl)acetamide <=> Indole-3-acetate. (Indol-3-yl)acetamide + H2O <=> Indole-3-acetate + Ammonia (R03096, EC 3.5.1.4). Catalysed by amidase: LFM56_00575, LFM56_02955.
3-Hydroxyanthranilate <=> Cinnavalininate. 2 3-Hydroxyanthranilate + 4 Oxygen <=> Cinnavalininate + 2 Superoxide + 2 Hydrogen peroxide + 2 H+ (R02670, EC 1.11.1.6). Catalysed by catalase: LFM56_10205.
Nicotinate D-ribonucleotide <=> Nicotinate. Nicotinate D-ribonucleotide + Diphosphate + ADP + Orthophosphate <=> Nicotinate + 5-Phospho-alpha-D-ribose 1-diphosphate + ATP + H2O + H+ (R01724, EC 6.3.4.21). Catalysed by nicotinate phosphoribosyltransferase: LFM56_11570.
Nicotinate <=> Nicotinamide. Nicotinamide + H2O <=> Nicotinate + Ammonia (R01268, EC 3.5.1.19). Catalysed by nicotinamidase/pyrazinamidase: LFM56_14075.
Nicotinate D-ribonucleotide <=> Deamino-NAD+. Deamino-NAD+ + H2O <=> AMP + Nicotinate D-ribonucleotide (R03004, EC 3.6.1.22). Catalysed by NAD+ diphosphatase: nudC (LFM56_05655).
Nicotinate D-ribonucleotide <=> Nicotinate D-ribonucleoside. Nicotinate D-ribonucleotide + H2O <=> Nicotinate D-ribonucleoside + Orthophosphate (R03346, EC 3.1.3.5). Catalysed by 5'-nucleotidase: LFM56_03230.
Nicotinate D-ribonucleoside <=> Nicotinate. Nicotinate D-ribonucleoside + Orthophosphate <=> Nicotinate + alpha-D-Ribose 1-phosphate + H+ (R02295, EC 2.4.2.1). Catalysed by purine-nucleoside phosphorylase: LFM56_13240.
NAD+ <=> NADP+. ATP + NAD+ <=> ADP + NADP+ (R00104, EC 2.7.1.23). Catalysed by NAD+ kinase: LFM56_10030.
NAD+ <=> Nicotinamide. NAD+ + Histone N6-acetyl-L-lysine + H2O <=> Nicotinamide + Histone-L-lysine + O-Acetyl-ADP-ribose + H+ (R10633, EC 2.3.1.286). Catalysed by NAD-dependent protein deacetylase/lipoamidase: LFM56_02600.
NAD+ <=> Nicotinamide. NAD+ + Protein N6-acetyl-L-lysine + H2O <=> Nicotinamide + Protein lysine + O-Acetyl-ADP-ribose + H+ (R10634, EC 2.3.1.286). Catalysed by NAD-dependent protein deacetylase/lipoamidase: LFM56_02600.
NAD+ <=> NADP+. NADPH + NAD+ + H+ <=> NADP+ + NADH + H+ (R13176, EC 7.1.1.1). Catalysed by proton-translocating NAD(P)+ transhydrogenase subunit alpha: LFM56_13850; proton-translocating NAD(P)+ transhydrogenase subunit beta: pntB (LFM56_13845).
dGDP <=> dGTP. dGTP + Pyruvate <=> dGDP + Phosphoenolpyruvate (R01858, EC 2.7.1.40). Catalysed by pyruvate kinase: pyk.
dGDP <=> dGMP. ATP + dGMP <=> ADP + dGDP (R02090, EC 2.7.4.8). Catalysed by guanylate kinase: gmk.
dCDP <=> dCMP. ATP + dCMP <=> ADP + dCDP (R01665, EC 2.7.4.25). Catalysed by CMP/dCMP kinase: cmk.
Links Enzyme N6-(lipoyl)lysine + 4-Methyl-2-oxopentanoate and [Dihydrolipoyllysine-residue (2-methylpropanoyl)transferase] S-(3-methylbutanoyl)dihydrolipoyllysine. 4-Methyl-2-oxopentanoate + Enzyme N6-(lipoyl)lysine <=> [Dihydrolipoyllysine-residue (2-methylpropanoyl)transferase] S-(3-methylbutanoyl)dihydrolipoyllysine + CO2 (R01702, EC 1.2.4.4). Catalysed by 2-oxoisovalerate dehydrogenase E1 component subunit alpha: pdhA; 2-oxoisovalerate dehydrogenase E1 component subunit beta: LFM56_00955.
1,4-beta-D-Mannan <=> D-Mannose. 1,4-beta-D-Mannan + (n-1) H2O <=> n D-Mannose (R01332, EC 3.2.1.78). Catalysed by mannan endo-1,4-beta-mannosidase: LFM56_04035.
L-Alanine <=> Pyruvate. L-Alanine + NAD+ + H2O <=> Pyruvate + Ammonia + NADH + H+ (R00396, EC 1.4.1.1). Catalysed by alanine dehydrogenase: ald (LFM56_07930).
L-Alanine <=> D-Alanine (R00401, EC 5.1.1.1). Catalysed by alanine racemase: alr (LFM56_02815), alr (LFM56_04980), alr (LFM56_15955).
2,3-Dihydroxytoluene <=> 2-Hydroxy-6-keto-2,4-heptadienoate. 2,3-Dihydroxytoluene + Oxygen <=> 2-Hydroxy-6-keto-2,4-heptadienoate (R04089, EC 1.13.11.2). Catalysed by catechol 2,3-dioxygenase: LFM56_01700.
4-Guanidinobutanamide <=> 4-Guanidinobutanoate. 4-Guanidinobutanamide + H2O <=> 4-Guanidinobutanoate + Ammonia (R03180, EC 3.5.1.4). Catalysed by amidase: LFM56_00575, LFM56_02955.
Indole <=> L-Tryptophan. L-Serine + Indole <=> L-Tryptophan + H2O (R00674, EC 4.2.1.20). Catalysed by tryptophan synthase alpha chain: trpA; tryptophan synthase beta chain: trpB; tryptophan synthase beta chain: LFM56_10155.
Pyridoxal phosphate <=> Pyridoxamine phosphate. Pyridoxamine phosphate + H2O + Oxygen <=> Pyridoxal phosphate + Ammonia + Hydrogen peroxide (R00277, EC 1.4.3.5). Catalysed by pyridoxamine 5'-phosphate oxidase: LFM56_12255.
Pyridoxamine phosphate <=> Pyridoxamine. ATP + Pyridoxamine <=> ADP + Pyridoxamine phosphate (R02493, EC 2.7.1.35). Catalysed by pyridoxine kinase: thiD.
D-Gluconic acid <=> 6-Phospho-D-gluconate. ATP + D-Gluconic acid <=> ADP + 6-Phospho-D-gluconate (R01737, EC 2.7.1.12). Catalysed by gluconokinase: LFM56_01830.
O-Phospho-L-serine <=> L-Cysteine. O-Phospho-L-serine + Hydrogen sulfide <=> L-Cysteine + Orthophosphate (R07274, EC 2.5.1.47). Catalysed by cysteine synthase: cysK.
Thymine <=> Thymidine. Thymidine + Orthophosphate <=> Thymine + 2-Deoxy-D-ribose 1-phosphate (R01570, EC 2.4.2.4). Catalysed by thymidine phosphorylase: LFM56_13270.
Thymidine <=> dTMP. ATP + Thymidine <=> ADP + dTMP (R01567, EC 2.7.1.21). Catalysed by thymidine kinase: LFM56_09835.
dTTP <=> dTMP. dTTP + H2O <=> dTMP + Diphosphate (R11323, EC 3.6.1.-). Catalysed by nucleoside triphosphate pyrophosphatase: LFM56_13205.
Thymidine <=> dTMP. dTMP + H2O <=> Thymidine + Orthophosphate (R01569, EC 3.1.3.5). Catalysed by 5'-nucleotidase: LFM56_03230.
3-Oxopimeloyl-CoA <=> Glutaryl-CoA. 3-Oxopimeloyl-CoA + CoA <=> Glutaryl-CoA + Acetyl-CoA (R05586, EC 2.3.1.16). Catalysed by acetyl-CoA acyltransferase: LFM56_09685.
Biotin <=> Biotinyl-5'-AMP. ATP + Biotin <=> Diphosphate + Biotinyl-5'-AMP (R01074, EC 6.3.4.15). Catalysed by BirA family transcriptional regulator, biotin operon repressor / biotin---[acetyl-CoA-carboxylase] ligase: LFM56_13170.
Biotinyl-5'-AMP <=> Holo-[carboxylase]. Biotinyl-5'-AMP + Apo-[carboxylase] <=> AMP + Holo-[carboxylase] (R05145, EC 6.3.4.15). Catalysed by BirA family transcriptional regulator, biotin operon repressor / biotin---[acetyl-CoA-carboxylase] ligase: LFM56_13170.
Urea <=> Urea-1-carboxylate. ATP + Urea + HCO3- <=> ADP + Orthophosphate + Urea-1-carboxylate (R00774, EC 6.3.4.6). Catalysed by urea/guanidine carboxylase: uca (LFM56_14735).
Urea-1-carboxylate <=> CO2. Urea-1-carboxylate + H2O <=> 2 CO2 + 2 Ammonia (R00005, EC 3.5.1.54). Catalysed by allophanate hydrolase: atzF (LFM56_14730).
HCO3- <=> CO2. HCO3- + H+ <=> CO2 + H2O (R10092, EC 4.2.1.1). Catalysed by carbonic anhydrase: LFM56_13535.
ADP-glucose <=> alpha-Maltose 1-phosphate. ADP-glucose + D-Glucose 1-phosphate <=> ADP + alpha-Maltose 1-phosphate (R11530, EC 2.4.1.342). Catalysed by alpha-maltose-1-phosphate synthase: glgA (LFM56_09865).
alpha-Maltose 1-phosphate <=> Amylose. alpha-Maltose 1-phosphate + Amylose(n) <=> Orthophosphate + Amylose(n+2) (R09994, EC 2.4.99.16). Catalysed by starch synthase (maltosyl-transferring): LFM56_12730.
Starch <=> Dextrin. Starch <=> Dextrin + Maltose (R02112, EC 3.2.1.1, 3.2.1.133). Catalysed by alpha-amylase: LFM56_13195; cyclomaltodextrinase / maltogenic alpha-amylase / neopullulanase: LFM56_00560; maltose alpha-D-glucosyltransferase / alpha-amylase: treS (LFM56_12735).
Cyclomaltodextrin <=> Maltodextrin. Cyclomaltodextrin + H2O <=> Maltodextrin (R03122, EC 3.2.1.54). Catalysed by cyclomaltodextrinase / maltogenic alpha-amylase / neopullulanase: LFM56_00560.
Maltodextrin <=> Maltose. Maltodextrin + H2O <=> Maltose (R11262, EC 3.2.1.1, 3.2.1.133). Catalysed by alpha-amylase: LFM56_13195; cyclomaltodextrinase / maltogenic alpha-amylase / neopullulanase: LFM56_00560; maltose alpha-D-glucosyltransferase / alpha-amylase: treS.
Maltose <=> D-Glucose. Maltose + H2O <=> 2 D-Glucose (R00028, EC 3.2.1.20). Catalysed by alpha-glucosidase: LFM56_07155.

Name of this pathway: Metabolic pathways - Cellulomonas iranensis
KEGG pathway cira01100
